One subsystem of filtered-Reactions.tbl (DriesClose/Validation-PaRMMoSaHN), a genome-scale metabolic model of an organism or community that the file does not name: 17 reactions and 5 genes.

- NAD + Ethanol <-> H+ + NADH + Acetaldehyde in the cytosol. Ethanol:NAD+ oxidoreductase (EC 1.1.1.1), encoded by MAHDIM_12250.
- NAD + Glycerol <-> H+ + NADH + D-Glyceraldehyde in the cytosol. Glycerol:NAD+ oxidoreductase (EC 1.1.1.1), encoded by MAHDIM_01965 or MAHDIM_02315 or MAHDIM_07010 or MAHDIM_10890 or MAHDIM_12250.
- NAD + Retinol <-> H+ + NADH + Retinal in the cytosol. Retinol:NAD+ oxidoreductase (EC 1.1.1.1), encoded by MAHDIM_12250.
- H+ + NADH + Propanal <-> NAD + Optal in the cytosol. Propane-1,3-diol:NAD+ 1-oxidoreductase (EC 1.1.1.1), encoded by MAHDIM_12250.
- NAD + 2-phenylethanol <-> H+ + NADH + alpha-Tolualdehyde in the cytosol. Phenylethylalcohol:NAD+ oxidoreductase (EC 1.1.1.1), encoded by MAHDIM_12250.
- NAD + Tyrosol <-> H+ + NADH + 4-Hydroxyphenylacetaldehyde in the cytosol. 4-Hydroxyphenylethanol:NAD+ oxidoreductase (EC 1.1.1.1), encoded by MAHDIM_12250.
- NAD + 5beta-Cholestane-3alpha,7alpha,26-triol <-> H+ + NADH + 3alpha,7alpha-Dihydroxy-5beta-cholestan-26-al in the cytosol. rxn03282 (EC 1.1.1.1), encoded by MAHDIM_12250.
- NAD + 3,4-Dihydroxyphenylethyleneglycol <-> H+ + NADH + 3,4-Dihydroxymandelaldehyde in the cytosol. 3,4-Dihydroxyphenylethyleneglycol:NAD+ oxidoreductase (EC 1.1.1.1), encoded by MAHDIM_12250.
- NAD + Isoamyl alcohol <-> H+ + NADH + 3-Methylbutanal in the cytosol. 3-Methylbutanol:NAD(P) oxidoreductase (EC 1.1.1.1), encoded by MAHDIM_12250.
- NAD + 1-Naphthalenemethanol <-> H+ + NADH + 1-Naphthaldehyde in the cytosol. 1-hydroxymethylnaphthalene:NAD+ oxidoreductase (EC 1.1.1.1), encoded by MAHDIM_12250.
- NAD + (2-Naphthyl)methanol <-> H+ + NADH + 2-Naphthaldehyde in the cytosol. (2-naphthyl)methanol:NAD+ oxidoreductase (EC 1.1.1.1), encoded by MAHDIM_12250.
- H+ + NADH + Chloral hydrate -> H2O + NAD + Trichloroethanol in the cytosol. Trichloroethanol:NAD+ oxidoreductase (EC 1.1.1.1), encoded by MAHDIM_12250.
- H+ + NADH + Aldophosphamide <-> NAD + Alcophosphamide in the cytosol. alcophosphamide:NAD+ oxidoreductase (EC 1.1.1.1), encoded by MAHDIM_12250.
- NAD + 2-Phenyl-1,3-propanediol monocarbamate <-> H+ + NADH + 3-Carbamoyl-2-phenylpropionaldehyde in the cytosol. 2-phenyl-1,3-propanediol monocarbamate:NAD+ oxidoreductase (EC 1.1.1.1), encoded by MAHDIM_12250.
- NAD + 4-Hydroxy-5-phenyltetrahydro-1,3-oxazin-2-one <-> H+ + NADH + 5-Phenyl-1,3-oxazinane-2,4-dione in the cytosol. 4-hydroxy-5-phenyltetrahydro-1,3-oxazin-2-one:NAD+ oxidoreductase (EC 1.1.1.1), encoded by MAHDIM_12250.
- NAD + trans-3-Chloro-2-propene-1-ol <-> H+ + NADH + 3-Chloroallyl aldehyde in the cytosol. trans-3-Chloro-2-propene-1-ol:NAD+ oxidoreductase (EC 1.1.1.1), encoded by MAHDIM_12250.
- NAD + cis-3-Chloro-2-propene-1-ol <-> H+ + NADH + cis-3-Chloroallyl aldehyde in the cytosol. cis-3-Chloro-2-propene-1-ol:NAD+ oxidoreductase (EC 1.1.1.1), encoded by MAHDIM_12250.

Subsystem: pyruvate fermentation to ethanol III